645463.57.PATRIC.KEGGprot.bhi (csbl/cdifficile_diet_interactions): Peptidoglycan biosynthesis
Organism: an organism or community that the file does not name
8 reactions and 9 genes.
The model file names no subsystems; reactions are grouped by the subsystem or pathway that their identifiers have in BiGG, VMH, KEGG or MetaCyc, so a group may be only a fragment of its pathway.
The model names genes by KEGG entries, such as cdc:CD196_2496. These are probably homologs, not this organism's own genes.

reaction | equation | compartment | EC | gene rule | PMID
rxn03140_c: Udp-N-Acetylmuramoyl-L-Alanyl-D-Glutamyl-L-Lysine:Alanyl-D-Alanine Ligase (Adp-Forming) | UDP-N-acetylmuramoyl-L-alanyl-D-glutamyl-L-lysine + ATP + Ala-Ala <-> UDP-N-acetylmuramoyl-L-alanyl-D-glutamyl-L-lysyl-D-alanyl-D-alanine + ADP + Phosphate + H+ | cytosol | 6.3.2.10 | cdc:CD196_2496 or halk:CUU95_12670 or dsf:UWK_01734 or thu:AC731_011185 | -
rxn03901_c: Undecaprenyl-diphosphate phosphohydrolase | Bactoprenyl diphosphate + H2O -> Phosphate + 2 H+ + Undecaprenylphosphate | cytosol | 3.6.1.27 | cdc:CD196_2774 or cdc:CD196_1195 | -
rxn03903_c: Udpmurac(Oyl-L-Ala-D-Gamma-Glu-L-Lys-D-Ala-D-Ala):Undecaprenyl-Phosphate Phospho-N-Acetylmuramoyl-Pentapeptide-Transferase | UDPMurAc(oyl-L-Ala-D-gamma-Glu-L-Lys-D-Ala-D-Ala) + Undecaprenylphosphate <-> MurAc(oyl-L-Ala-D-gamma-Glu-L-Lys-D-Ala-D-Ala)-diphospho- undecaprenol + UMP | cytosol | 2.7.8.13 | pdc:CDIF630_02908 | -
rxn03904_c: Udp-N-Acetylmuramoyl-L-Alanyl-Gamma-D-Glutamyl-Meso-2,6-Diaminopimeloyl-D-Alanyl-D-Alanine:Undecaprenyl-Phosphate Phospho-N-Acetylmuramoyl-Pentapeptide-Transferase | UDP-N-acetylmuramoyl-L-alanyl-D-glutamyl-6-carboxy-L-lysyl-D-alanyl- D-alanine + Undecaprenylphosphate <-> Undecaprenyl-diphospho-N-acetylmuramoyl-L-alanyl-D-glutamyl-meso-2-6-diaminopimeloyl-D-alanyl-D-alanine + UMP | cytosol | 2.7.8.13 | pdc:CDIF630_02908 | -
rxn03408_c: Udp-N-Acetyl-D-Glucosamine:Undecaprenyl-Diphospho-N-Acetylmuramoyl-L-Alanyl-Gamma-D-Glutamyl-Meso-2,6-Diaminopimeloyl-D-Alanyl-D-Alanine 4-Beta-N-Acetylglucosaminlytransferase | Undecaprenyl-diphospho-N-acetylmuramoyl-L-alanyl-D-glutamyl-meso-2-6-diaminopimeloyl-D-alanyl-D-alanine + UDP-N-acetylglucosamine <-> Undecaprenyl-diphospho-N-acetylmuramoyl--N-acetylglucosamine-L-ala-D-glu-meso-2-6-diaminopimeloyl-D-ala-D-ala + UDP | cytosol | 2.4.1.227 | lxy:O159_16300 or pdc:CDIF630_02905 | -
rxn03933_c: Udp-N-Acetyl-D-Glucosamine:N-Acetyl-Alpha-D-Muramyl(Oyl-L-Ala-Gamma-D-Glu-L-Lys-D-Ala-D-Ala)-Diphosphoundecaprenol 4-Beta-N-Acetylglucosaminlytransferase | UDP-N-acetylglucosamine + MurAc(oyl-L-Ala-D-gamma-Glu-L-Lys-D-Ala-D-Ala)-diphospho- undecaprenol <-> Undecaprenyl-diphospho-N-acetylmuramoyl-(N-acetylglucosamine)-L-alanyl-gamma-D-glutamyl-L-lysyl-D-alanyl-D-alanine + UDP | cytosol | 2.4.1.227 | lxy:O159_16300 or pdc:CDIF630_02905 | -
rxn02010_c: UDP-N-acetylmuramoyl-L-alanyl-D-glutamate:L-lysine ligase | ATP + L-Lysine + UDP-N-acetylmuramoyl-L-alanyl-D-glutamate -> UDP-N-acetylmuramoyl-L-alanyl-gamma-D-glutamyl-L-lysine + ADP + Phosphate + H+ | cytosol | 6.3.2.7 | - | -
rxn03141_c: UDP-N-acetylmuramoyl-L-alanyl-D-glutamyl-L-lysine:alanyl-D-alanine | UDP-N-acetylmuramoyl-L-alanyl-gamma-D-glutamyl-L-lysine + ATP + Ala-Ala -> UDPMurAc(oyl-L-Ala-D-gamma-Glu-L-Lys-D-Ala-D-Ala) + ADP + Phosphate + H+ | cytosol | 6.3.2.10 | - | -

Genes: pdc:CDIF630_02908, lxy:O159_16300, pdc:CDIF630_02905, cdc:CD196_2496, halk:CUU95_12670, dsf:UWK_01734, thu:AC731_011185, cdc:CD196_2774, cdc:CD196_1195